A KEGG organism pathway
Organism: Yersinia pestis Shasta (Prokaryotes > Bacteria > Enterobacteria > Yersinia)
The steps and any description are KEGG's general ones. This genome's genes are matched to them by orthology.

Reaction sequence 1 (genes listed for only part of it)
(1) Palmitoyl-CoA => trans-Hexadec-2-enoyl-CoA. Palmitoyl-CoA + FAD <=> trans-Hexadec-2-enoyl-CoA + FADH2 (R01279, EC 1.3.99.-). Catalysed by acyl-CoA dehydrogenase: BZ15_290.
(2) trans-Hexadec-2-enoyl-CoA <=> (S)-3-Hydroxyhexadecanoyl-CoA. (S)-3-Hydroxyhexadecanoyl-CoA <=> trans-Hexadec-2-enoyl-CoA + H2O (R04738, EC 4.2.1.17). Catalysed by 3-hydroxyacyl-CoA dehydrogenase / enoyl-CoA hydratase / 3-hydroxybutyryl-CoA epimerase: fadJ (BZ15_778); 3-hydroxyacyl-CoA dehydrogenase / enoyl-CoA hydratase / 3-hydroxybutyryl-CoA epimerase / enoyl-CoA isomerase: fadB (BZ15_3950).
(3) (S)-3-Hydroxyhexadecanoyl-CoA <=> 3-Oxopalmitoyl-CoA. (S)-3-Hydroxyhexadecanoyl-CoA + NAD+ <=> 3-Oxopalmitoyl-CoA + NADH + H+ (R04737, EC 1.1.1.35). Catalysed by 3-hydroxyacyl-CoA dehydrogenase / enoyl-CoA hydratase / 3-hydroxybutyryl-CoA epimerase: fadJ; 3-hydroxyacyl-CoA dehydrogenase / enoyl-CoA hydratase / 3-hydroxybutyryl-CoA epimerase / enoyl-CoA isomerase: fadB.
(4) 3-Oxopalmitoyl-CoA <=> Tetradecanoyl-CoA + Acetyl-CoA. Tetradecanoyl-CoA + Acetyl-CoA <=> CoA + 3-Oxopalmitoyl-CoA (R03991, EC 2.3.1.16). Catalysed by acetyl-CoA acyltransferase: fadA (BZ15_3949), fadI (BZ15_779).
(5) Tetradecanoyl-CoA => trans-Tetradec-2-enoyl-CoA. Tetradecanoyl-CoA + FAD <=> trans-Tetradec-2-enoyl-CoA + FADH2 (R03990, EC 1.3.99.-). Catalysed by acyl-CoA dehydrogenase: BZ15_290.
(6) trans-Tetradec-2-enoyl-CoA <=> (S)-3-Hydroxytetradecanoyl-CoA. (S)-3-Hydroxytetradecanoyl-CoA <=> trans-Tetradec-2-enoyl-CoA + H2O (R04740, EC 4.2.1.17). Catalysed by 3-hydroxyacyl-CoA dehydrogenase / enoyl-CoA hydratase / 3-hydroxybutyryl-CoA epimerase: fadJ; 3-hydroxyacyl-CoA dehydrogenase / enoyl-CoA hydratase / 3-hydroxybutyryl-CoA epimerase / enoyl-CoA isomerase: fadB.
(7) (S)-3-Hydroxytetradecanoyl-CoA <=> 3-Oxotetradecanoyl-CoA. (S)-3-Hydroxytetradecanoyl-CoA + NAD+ <=> 3-Oxotetradecanoyl-CoA + NADH (R04739, EC 1.1.1.35). Catalysed by 3-hydroxyacyl-CoA dehydrogenase / enoyl-CoA hydratase / 3-hydroxybutyryl-CoA epimerase: fadJ; 3-hydroxyacyl-CoA dehydrogenase / enoyl-CoA hydratase / 3-hydroxybutyryl-CoA epimerase / enoyl-CoA isomerase: fadB.
(8) 3-Oxotetradecanoyl-CoA <=> Lauroyl-CoA + Acetyl-CoA. Lauroyl-CoA + Acetyl-CoA <=> CoA + 3-Oxotetradecanoyl-CoA (R03858, EC 2.3.1.16). Catalysed by acetyl-CoA acyltransferase: fadA, fadI.
(9) Lauroyl-CoA => 2-trans-Dodecenoyl-CoA. Lauroyl-CoA + FAD <=> 2-trans-Dodecenoyl-CoA + FADH2 (R03857, EC 1.3.99.-). Catalysed by acyl-CoA dehydrogenase: BZ15_290.
(10) 2-trans-Dodecenoyl-CoA <=> (S)-3-Hydroxydodecanoyl-CoA. (S)-3-Hydroxydodecanoyl-CoA <=> 2-trans-Dodecenoyl-CoA + H2O (R04170, EC 4.2.1.17). Catalysed by 3-hydroxyacyl-CoA dehydrogenase / enoyl-CoA hydratase / 3-hydroxybutyryl-CoA epimerase: fadJ; 3-hydroxyacyl-CoA dehydrogenase / enoyl-CoA hydratase / 3-hydroxybutyryl-CoA epimerase / enoyl-CoA isomerase: fadB.
(11) (S)-3-Hydroxydodecanoyl-CoA <=> 3-Oxododecanoyl-CoA. (S)-3-Hydroxydodecanoyl-CoA + NAD+ <=> 3-Oxododecanoyl-CoA + NADH + H+ (R04741, EC 1.1.1.35). Catalysed by 3-hydroxyacyl-CoA dehydrogenase / enoyl-CoA hydratase / 3-hydroxybutyryl-CoA epimerase: fadJ; 3-hydroxyacyl-CoA dehydrogenase / enoyl-CoA hydratase / 3-hydroxybutyryl-CoA epimerase / enoyl-CoA isomerase: fadB.
(12) 3-Oxododecanoyl-CoA <=> Decanoyl-CoA + Acetyl-CoA. Decanoyl-CoA + Acetyl-CoA <=> CoA + 3-Oxododecanoyl-CoA (R04742, EC 2.3.1.16). Catalysed by acetyl-CoA acyltransferase: fadA, fadI.
(13) Decanoyl-CoA => trans-Dec-2-enoyl-CoA. Decanoyl-CoA + FAD <=> trans-Dec-2-enoyl-CoA + FADH2 (R04754, EC 1.3.99.-). Catalysed by acyl-CoA dehydrogenase: BZ15_290.
(14) trans-Dec-2-enoyl-CoA <=> (S)-Hydroxydecanoyl-CoA. (S)-Hydroxydecanoyl-CoA <=> trans-Dec-2-enoyl-CoA + H2O (R04744, EC 4.2.1.17). Catalysed by 3-hydroxyacyl-CoA dehydrogenase / enoyl-CoA hydratase / 3-hydroxybutyryl-CoA epimerase: fadJ; 3-hydroxyacyl-CoA dehydrogenase / enoyl-CoA hydratase / 3-hydroxybutyryl-CoA epimerase / enoyl-CoA isomerase: fadB.
(15) (S)-Hydroxydecanoyl-CoA <=> 3-Oxodecanoyl-CoA. Reaction R04743. No gene is listed for this step.
(16) 3-Oxodecanoyl-CoA <=> Octanoyl-CoA + Acetyl-CoA. Octanoyl-CoA + Acetyl-CoA <=> CoA + 3-Oxodecanoyl-CoA (R03778, EC 2.3.1.16). Catalysed by acetyl-CoA acyltransferase: fadA, fadI.
(17) Octanoyl-CoA => trans-Oct-2-enoyl-CoA. Octanoyl-CoA + FAD <=> trans-Oct-2-enoyl-CoA + FADH2 (R03777, EC 1.3.99.-). Catalysed by acyl-CoA dehydrogenase: BZ15_290.
(18) trans-Oct-2-enoyl-CoA <=> (S)-3-Hydroxyoctanoyl-CoA. (S)-3-Hydroxyoctanoyl-CoA <=> trans-Oct-2-enoyl-CoA + H2O (R04746, EC 4.2.1.17). Catalysed by 3-hydroxyacyl-CoA dehydrogenase / enoyl-CoA hydratase / 3-hydroxybutyryl-CoA epimerase: fadJ; 3-hydroxyacyl-CoA dehydrogenase / enoyl-CoA hydratase / 3-hydroxybutyryl-CoA epimerase / enoyl-CoA isomerase: fadB.
(19) (S)-3-Hydroxyoctanoyl-CoA <=> 3-Oxooctanoyl-CoA. (S)-3-Hydroxyoctanoyl-CoA + NAD+ <=> 3-Oxooctanoyl-CoA + NADH + H+ (R04745, EC 1.1.1.35). Catalysed by 3-hydroxyacyl-CoA dehydrogenase / enoyl-CoA hydratase / 3-hydroxybutyryl-CoA epimerase: fadJ; 3-hydroxyacyl-CoA dehydrogenase / enoyl-CoA hydratase / 3-hydroxybutyryl-CoA epimerase / enoyl-CoA isomerase: fadB.
(20) 3-Oxooctanoyl-CoA <=> Hexanoyl-CoA + Acetyl-CoA. Hexanoyl-CoA + Acetyl-CoA <=> CoA + 3-Oxooctanoyl-CoA (R04747, EC 2.3.1.16). Catalysed by acetyl-CoA acyltransferase: fadA, fadI.
(21) Hexanoyl-CoA => trans-Hex-2-enoyl-CoA. Hexanoyl-CoA + FAD <=> trans-Hex-2-enoyl-CoA + FADH2 (R04751, EC 1.3.99.-). Catalysed by acyl-CoA dehydrogenase: BZ15_290.
(22) trans-Hex-2-enoyl-CoA <=> (S)-Hydroxyhexanoyl-CoA. (S)-Hydroxyhexanoyl-CoA <=> trans-Hex-2-enoyl-CoA + H2O (R04749, EC 4.2.1.17). Catalysed by 3-hydroxyacyl-CoA dehydrogenase / enoyl-CoA hydratase / 3-hydroxybutyryl-CoA epimerase: fadJ; 3-hydroxyacyl-CoA dehydrogenase / enoyl-CoA hydratase / 3-hydroxybutyryl-CoA epimerase / enoyl-CoA isomerase: fadB.
(23) (S)-Hydroxyhexanoyl-CoA <=> 3-Oxohexanoyl-CoA. (S)-Hydroxyhexanoyl-CoA + NAD+ <=> 3-Oxohexanoyl-CoA + NADH + H+ (R04748, EC 1.1.1.35). Catalysed by 3-hydroxyacyl-CoA dehydrogenase / enoyl-CoA hydratase / 3-hydroxybutyryl-CoA epimerase: fadJ; 3-hydroxyacyl-CoA dehydrogenase / enoyl-CoA hydratase / 3-hydroxybutyryl-CoA epimerase / enoyl-CoA isomerase: fadB.
(24) 3-Oxohexanoyl-CoA <=> Butanoyl-CoA + Acetyl-CoA. Acetyl-CoA + Butanoyl-CoA <=> CoA + 3-Oxohexanoyl-CoA (R01177, EC 2.3.1.16). Catalysed by acetyl-CoA acyltransferase: fadA, fadI.
(25) Butanoyl-CoA => Crotonoyl-CoA. Butanoyl-CoA + FAD <=> FADH2 + Crotonoyl-CoA (R01175, EC 1.3.99.-). Catalysed by acyl-CoA dehydrogenase: BZ15_290.
(26) Crotonoyl-CoA <=> (S)-3-Hydroxybutanoyl-CoA. (S)-3-Hydroxybutanoyl-CoA <=> Crotonoyl-CoA + H2O (R03026, EC 4.2.1.17). Catalysed by 3-hydroxyacyl-CoA dehydrogenase / enoyl-CoA hydratase / 3-hydroxybutyryl-CoA epimerase: fadJ; 3-hydroxyacyl-CoA dehydrogenase / enoyl-CoA hydratase / 3-hydroxybutyryl-CoA epimerase / enoyl-CoA isomerase: fadB.
(27) (S)-3-Hydroxybutanoyl-CoA <=> Acetoacetyl-CoA. (S)-3-Hydroxybutanoyl-CoA + NAD+ <=> Acetoacetyl-CoA + NADH + H+ (R01975, EC 1.1.1.35). Catalysed by 3-hydroxyacyl-CoA dehydrogenase / enoyl-CoA hydratase / 3-hydroxybutyryl-CoA epimerase: fadJ; 3-hydroxyacyl-CoA dehydrogenase / enoyl-CoA hydratase / 3-hydroxybutyryl-CoA epimerase / enoyl-CoA isomerase: fadB.
(28) Acetoacetyl-CoA <=> Acetyl-CoA. 2 Acetyl-CoA <=> CoA + Acetoacetyl-CoA (R00238, EC 2.3.1.16). Catalysed by acetyl-CoA acyltransferase: fadA, fadI.

Further reactions
- Hexadecanoic acid <=> Palmitoyl-CoA. ATP + Hexadecanoic acid + CoA <=> AMP + Palmitoyl-CoA + Diphosphate (R01280, EC 6.2.1.3). Catalysed by long-chain-fatty-acid---CoA ligase: BZ15_1462, BZ15_3033.
- (S)-3-Hydroxybutanoyl-CoA <=> (R)-3-Hydroxybutanoyl-CoA (R03276, EC 5.1.2.3). Catalysed by 3-hydroxyacyl-CoA dehydrogenase / enoyl-CoA hydratase / 3-hydroxybutyryl-CoA epimerase: fadJ; 3-hydroxyacyl-CoA dehydrogenase / enoyl-CoA hydratase / 3-hydroxybutyryl-CoA epimerase / enoyl-CoA isomerase: fadB.
- Acyl-carrier protein + Long-chain fatty acid <=> Long-chain acyl-[acyl-carrier protein]. ATP + Long-chain fatty acid + Acyl-carrier protein <=> AMP + Diphosphate + Long-chain acyl-[acyl-carrier protein] (R01406, EC 6.2.1.20). Catalysed by acyl-[acyl-carrier-protein]-phospholipid O-acyltransferase / long-chain-fatty-acid--[acyl-carrier-protein] ligase: BZ15_2781.
- cis,cis-3,6-Dodecadienoyl-CoA <=> trans,cis-Lauro-2,6-dienoyl-CoA (R04756, EC 5.3.3.8). Catalysed by 3-hydroxyacyl-CoA dehydrogenase / enoyl-CoA hydratase / 3-hydroxybutyryl-CoA epimerase / enoyl-CoA isomerase: fadB.
- Primary alcohol <=> Aldehyde. Primary alcohol + NAD+ <=> Aldehyde + NADH + H+ (R00623, EC 1.1.1.1). Catalysed by S-(hydroxymethyl)glutathione dehydrogenase / alcohol dehydrogenase: BZ15_2051; acetaldehyde dehydrogenase / alcohol dehydrogenase: adhE (BZ15_1359); alcohol dehydrogenase: fucO (BZ15_3246).

Name of this pathway: Fatty acid degradation - Yersinia pestis Shasta
KEGG pathway ypv00071
Class: Metabolism > Lipid metabolism

Modules complete in this genome
- beta-Oxidation, acyl-CoA synthesis (M00086)
- beta-Oxidation (M00087)
